D-galactose detoxification in an organism or community that the file does not name
Subsystem of filtered-Reactions.tbl (DriesClose/Validation-PaRMMoSaHN), a genome-scale metabolic model of an organism or community that the file does not name. It holds 3 reactions and 1 gene.

reaction | equation | compartment | EC | gene rule | PMID
rxn00214_c0: UDPglucose 4-epimerase | UDP-glucose <=> UDP-galactose | cytosol | 5.1.3.2 | NOEMGP_01170 | -
rxn00295_c0: UDP-N-acetyl-D-glucosamine 4-epimerase | UDP-N-acetylglucosamine <=> UDP-N-acetyl-D-galactosamine | cytosol | 5.1.3.7 | NOEMGP_01170 | -
rxn02138_c0: dTDPglucose 4-epimerase | dTDPglucose <=> dTDP-galactose | cytosol | 5.1.3.2 | NOEMGP_01170 | -